One subsystem of filtered-Reactions.tbl (DriesClose/Validation-PaRMMoSaHN), a genome-scale metabolic model of an organism or community that the file does not name: 10 reactions and 4 genes.

1. Adenine aminohydrolase, EC 3.5.4.2
   H+ + H2O + Adenine => NH3 + HYXN  (cytosol)
   Genes: KMAKEL_02865

2. IMP:diphosphate phospho-D-ribosyltransferase, EC 2.4.2.8
   PRPP + HYXN => H+ + PPi + IMP  (cytosol)
   Genes: KMAKEL_03430

3. AMP:diphosphate phospho-D-ribosyltransferase, EC 2.4.2.8
   PRPP + Adenine => H+ + AMP + PPi  (cytosol)
   Genes: KMAKEL_03430 or KMAKEL_17280

4. GMP:diphosphate 5-phospho-alpha-D-ribosyltransferase, EC 2.4.2.22
   PRPP + Guanine => H+ + PPi + GMP  (cytosol)
   Genes: KMAKEL_03430 or KMAKEL_14750 or KMAKEL_17280

5. XMP:pyrophosphate phosphoribosyltransferase, EC 2.4.2.22
   PRPP + XAN => H+ + PPi + XMP  (cytosol)
   Genes: KMAKEL_03430 or KMAKEL_14750

6. 1-(5'-Phosphoribosyl)-5-amino-4-imidazolecarboxamide:pyrophosphate phosphoribosyltransferase, EC 2.4.2.7
   PRPP + 5-Amino-4-imidazolecarboxyamide => H+ + PPi + AICAR  (cytosol)
   Genes: KMAKEL_17280

7. adenine phosphoribosyltransferase, EC 2.4.2.7
   H+ + PPi + AICAR <=> PRPP + C04051  (cytosol)
   Genes: KMAKEL_17280

8. 6-thioinosine 5'-monophosphate:diphosphate phospho-D-ribosyltransferase, EC 2.4.2.8
   PRPP + Mercaptopurine <=> PPi + 6-Thioinosine 5'-monophosphate  (cytosol)
   Genes: KMAKEL_03430

9. 6-methylthiopurine 5'-monophosphate ribonucleotide:diphosphate phospho-D-ribosyltransferase, EC 2.4.2.8
   PRPP + 6-Methylmercaptopurine => PPi + 6-Methylthioinosine-5'-monophosphate  (cytosol)
   Genes: KMAKEL_03430

10. 6-thioguanosine monophosphate:diphosphate phospho-D-ribosyltransferase, EC 2.4.2.8
   PRPP + Thioguanine <=> PPi + 6-Thioguanosine monophosphate  (cytosol)
   Genes: KMAKEL_03430

Subsystem: adenine salvage